Enterobacter aerogenes (ChildrenGutMicrobialGEMs): Pyrimidine metabolism
Organism: Klebsiella aerogenes
63 reactions.

- H2O + 2',3'-Cyclic CMP => 3'-CMP in the cyrosol. 2',3'-Cyclic CMP 3'-nucleotidohydrolase (EC 3.1.4.16), no gene assigned.
- H+ + H2O + Cytosine => NH3 + Uracil in the cyrosol. Cytosine aminohydrolase (EC 3.5.4.1), no gene assigned.
- Uracil + PRPP => PPi + UMP in the cyrosol. UMP:pyrophosphate phosphoribosyltransferase (EC 2.4.2.9), no gene assigned.
- Uridine + dCTP <=> UMP + dCDP in the cyrosol. dCTP:uridine 5'-phosphotransferase (EC 2.7.1.48), no gene assigned.
- Uridine + dGTP <=> UMP + dGDP in the cyrosol. dGTP:uridine 5'-phosphotransferase (EC 2.7.1.48), no gene assigned.
- Uridine + TTP <=> UMP + dTDP in the cyrosol. dTTP:uridine 5'-phosphotransferase (EC 2.7.1.48), no gene assigned.
- UMP + H2O => H+ + Uridine + Phosphate in the cyrosol. Uridine 5'-monophosphate phosphohydrolase (EC 3.1.3.5), no gene assigned.
- Uridine + ITP <=> UMP + IDP in the cyrosol. ITP:uridine 5'-phosphotransferase (EC 2.7.1.48), no gene assigned.
- Cytidine + ITP <=> CMP + IDP in the cyrosol. ITP:cytidine 5'-phosphotransferase (EC 2.7.1.48), no gene assigned.
- Uridine + UTP <=> UMP + UDP in the cyrosol. UTP:uridine 5'-phosphotransferase (EC 2.7.1.48), no gene assigned.
- Uridine + dUTP <=> UMP + dUDP in the cyrosol. dUTP:uridine 5'-phosphotransferase (EC 2.7.1.48), no gene assigned.
- Uridine + dATP <=> UMP + dADP in the cyrosol. dATP:uridine 5'-phosphotransferase (EC 2.7.1.48), no gene assigned.
- ATP + Uridine <=> ADP + UMP in the cyrosol. ATP:uridine 5'-phosphotransferase (EC 2.7.1.48), no gene assigned.
- Uridine + GTP <=> UMP + GDP in the cyrosol. GTP:uridine 5'-phosphotransferase (EC 2.7.1.48), no gene assigned.
- ATP + UMP => ADP + UDP in the cyrosol. ATP:nucleoside-phosphate phosphotransferase (EC 2.7.4.-), encoded by unknown gene.
- Cytidine + dATP <=> CMP + dADP in the cyrosol. dATP:cytidine 5'-phosphotransferase (EC 2.7.1.48), no gene assigned.
- Cytidine + dUTP <=> CMP + dUDP in the cyrosol. dUTP:cytidine 5'-phosphotransferase (EC 2.7.1.48), no gene assigned.
- ATP + dUDP <=> ADP + dUTP in the cyrosol. ATP:nucleoside-diphosphate phosphatransferase (EC 2.7.4.6), no gene assigned.
- H2O + dUTP => PPi + dUMP in the cyrosol. dUTP nucleotidohydrolase (EC 3.6.1.19), no gene assigned.
- ATP + Deoxyuridine <=> ADP + dUMP in the cyrosol. ATP:deoxyuridine 5'-phosphotransferase (EC 2.7.1.21), no gene assigned.
- dUMP + 5-10-Methylenetetrahydrofolate => dTMP + Dihydrofolate in the cyrosol. 5,10-Methylenetetrahydrofolate:dUMP C-methyltransferase (EC 2.1.1.45), no gene assigned.
- ATP + Thymidine <=> ADP + dTMP in the cyrosol. ATP:thymidine 5'-phosphotransferase (EC 2.7.1.21), no gene assigned.
- ATP + dTMP <=> ADP + dTDP in the cyrosol. ATP:dTMP phosphotransferase (EC 2.7.4.12), no gene assigned.
- TTP + Cytidine <=> CMP + dTDP in the cyrosol. dTTP:cytidine 5'-phosphotransferase (EC 2.7.1.48), no gene assigned.
- ATP + dTDP <=> ADP + TTP in the cyrosol. ATP:nucleoside-diphosphate phosphatransferase (EC 2.7.4.6), no gene assigned.
- H2O + dTMP => H+ + Phosphate + Thymidine in the cyrosol. Thymidylate 5'-phosphohydrolase (EC 3.1.3.35), no gene assigned.
- H+ + Phosphate + Thymidine <=> deoxyribose-1-phosphate + Thymine in the cyrosol. Thymidine:orthophosphate deoxyribosyltransferase (EC 2.4.2.4), no gene assigned.
- H+ + Phosphate + Deoxyuridine <=> deoxyribose-1-phosphate + Uracil in the cyrosol. deoxyuridine:orthophosphate 2-deoxy-D-ribosyltransferase (EC 2.4.2.1), no gene assigned.
- ribose-5-phosphate + Uracil => H2O + Pseudouridine 5'-phosphate in the cyrosol. Uracil hydro-lyase (adding D-ribose 5-phosphate) (EC 4.2.1.70), no gene assigned.
- H+ + Uridine + Phosphate <=> Uracil + Ribose 1-phosphate in the cyrosol. Uridine:orthophosphate ribosyltransferase (EC 2.4.2.2), no gene assigned.
- H2O + dUMP => H+ + Phosphate + Deoxyuridine in the cyrosol. 5'-nucleotidase (dUMP) (EC 3.1.3.5), no gene assigned.
- Cytidine + dGTP <=> CMP + dGDP in the cyrosol. dGTP:cytidine 5'-phosphotransferase (EC 2.7.1.48), no gene assigned.
- ATP + dCDP <=> ADP + dCTP in the cyrosol. ATP:nucleoside-diphosphate phosphatransferase (EC 2.7.4.6), no gene assigned.
- H+ + dCTP + H2O => dUTP + NH3 in the cyrosol. dCTP aminohydrolase (EC 3.5.4.13), no gene assigned.
- dCTP + Cytidine <=> CMP + dCDP in the cyrosol. dCTP:cytidine 5'-phosphotransferase (EC 2.7.1.48), no gene assigned.
- ATP + dCMP <=> ADP + dCDP in the cyrosol. ATP:CMP phosphotransferase (EC 2.7.4.14), no gene assigned.
- ATP + UDP <=> ADP + UTP in the cyrosol. ATP:nucleoside-diphosphate phosphatransferase (EC 2.7.4.6), no gene assigned.
- ATP + NH3 + UTP <=> 2 H+ + ADP + Phosphate + CTP in the cyrosol. UTP:ammonia ligase(ADP-forming) (EC 6.3.4.2), no gene assigned.
- ATP + CDP <=> ADP + CTP in the cyrosol. ATP:nucleoside-diphosphate phosphatransferase (EC 2.7.4.6), no gene assigned.
- CTP + trdrd => dCTP + H2O + trdox in the cyrosol. Ribonucleotide reductase: CTP (EC 1.17.4.2), no gene assigned.
- H+ + NADPH + trdox <=> NADP + trdrd in the cyrosol. TRDR (EC 1.6.4.5), no gene assigned.
- trdrd + UTP => H2O + dUTP + trdox in the cyrosol. Ribonucleotide reductase: UTP (EC 1.17.4.2), no gene assigned.
- trdrd + CDP => dCDP + H2O + trdox in the cyrosol. 2'-Deoxycytidine diphosphate:oxidized-thioredoxin 2'-oxidoreductase (EC 1.17.4.1), no gene assigned.
- trdrd + UDP => H2O + dUDP + trdox in the cyrosol. 2'-Deoxyuridine 5'-diphosphate:oxidized-thioredoxin (EC 1.17.4.1), no gene assigned.
- H+ + H2O + CTP => NH3 + UTP in the cyrosol. CTP aminohydrolase (EC 3.5.4.13), no gene assigned.
- Cytidine + UTP <=> CMP + UDP in the cyrosol. UTP:cytidine 5'-phosphotransferase (EC 2.7.1.48), no gene assigned.
- ATP + H2O + L-Glutamine + UTP => 2 H+ + ADP + Phosphate + L-Glutamate + CTP in the cyrosol. UTP:ammonia ligase(ADP-forming) (EC 6.3.4.2), no gene assigned.
- O2 + S-Dihydroorotate => H2O2 + Orotate in the cyrosol. (S)-Dihydroorotate:oxygen oxidoreductase (EC 1.3.3.1), no gene assigned.
- PRPP + Orotate => PPi + Orotidylic acid in the cyrosol. Orotidine-5'-phosphate:pyrophosphate phosphoribosyltransferase (EC 2.4.2.10), no gene assigned.
- H+ + Orotidylic acid => UMP + CO2 in the cyrosol. Orotidine-5'-phosphate carboxy-lyase (EC 4.1.1.23), no gene assigned.
- CMP + H2O => H+ + Phosphate + Cytidine in the cyrosol. Cytidine-5'-monophosphate phosphohydrolase (EC 3.1.3.5), no gene assigned.
- Cytidine + GTP <=> CMP + GDP in the cyrosol. GTP:cytidine 5'-phosphotransferase (EC 2.7.1.-), no gene assigned.
- H+ + H2O + Cytidine => Uridine + NH3 in the cyrosol. Cytidine aminohydrolase (EC 3.5.4.5), no gene assigned.
- ATP + Cytidine <=> ADP + CMP in the cyrosol. ATP:cytidine 5'-phosphotransferase (EC 2.7.1.-), no gene assigned.
- ATP + CMP <=> ADP + CDP in the cyrosol. ATP:CMP phosphotransferase (EC 2.7.4.14), no gene assigned.
- H2O + 2',3'-Cyclic UMP => 3'-UMP in the cyrosol. 2',3'-Cyclic UMP 3'-nucleotidohydrolase (EC 3.1.4.16), no gene assigned.
- H+ + H2O + 5-Methylcytosine => NH3 + Thymine in the cyrosol. 5-Methylcytosine aminohydrolase (EC 3.5.4.1), no gene assigned.
- H2O + dCMP => H+ + Phosphate + Deoxycytidine in the cyrosol. 2'-Deoxycytidine 5'-monophosphate phosphohydrolase (EC 3.1.3.-), no gene assigned.
- H+ + H2O + Deoxycytidine => NH3 + Deoxyuridine in the cyrosol. Deoxycytidine aminohydrolase (EC 3.5.4.14), no gene assigned.
- H2O + S-Dihydroorotate <=> H+ + N-Carbamoyl-L-aspartate in the cyrosol. (S)-Dihydroorotate amidohydrolase (EC 3.5.2.3), no gene assigned.
- H2O + UDP-glucose => UMP + Glucose-1-phosphate in the cyrosol. UDPglucose pyrophosphohydrolase (EC 3.6.1.45), no gene assigned.
- 2 ATP + H2O + L-Glutamine + H2CO3 => H+ + 2 ADP + Phosphate + L-Glutamate + Carbamoylphosphate in the cyrosol. Carbon-dioxide:L-glutamine amido-ligase (ADP-forming, (EC 6.3.5.5), no gene assigned.
- L-Aspartate + Carbamoylphosphate => 2 H+ + Phosphate + N-Carbamoyl-L-aspartate in the cyrosol. Carbamoyl-phosphate:L-aspartate carbamoyltransferase (EC 2.1.3.2), no gene assigned.